(5Z)-dodecenoate biosynthesis I in an organism or community that the file does not name
Subsystem of filtered-Reactions.tbl (DriesClose/Validation-PaRMMoSaHN), a genome-scale metabolic model of an organism or community that the file does not name. It holds 32 reactions and 5 genes.

reaction | equation | compartment | EC | gene rule | PMID
rxn05322_c0: Butyryl-[acyl-carrier protein]:malonyl-CoA C-acyltransferase(decarboxylating, oxoacyl- and enoyl-reducing) | H+ + NADH + But-2-enoyl-[acyl-carrier protein] => NAD + Butyryl-ACP | cytosol | 2.3.1.86 | KMAKEL_15470 or KMAKEL_19540 | -
rxn05346_c0: butyryl-[acyl-carrier protein]:malonyl-[acyl-carrier-protein] C-acyltransferase (decarboxylating) | H+ + Butyryl-ACP + Malonyl-acyl-carrierprotein- => CO2 + 3-Oxohexanoyl-[acp] + ACP | cytosol | 2.3.1.179, 2.3.1.41 | KMAKEL_15470 or KMAKEL_15480 or KMAKEL_19540 or KMAKEL_19550 or KMAKEL_19555 | -
rxn05323_c0: Tetradecanoyl-[acyl-carrier protein]:malonyl-CoA C-acyltransferase(decarboxylating, oxoacyl- and enoyl-reducing) | H+ + NADH + (2E)-Tetradecenoyl-[acp] => NAD + Myristoyl-ACP | cytosol | 2.3.1.86 | KMAKEL_15470 or KMAKEL_19540 | -
rxn05344_c0: Tetradecanoyl-[acyl-carrier protein]:malonyl-[acyl-carrier-protein] C-acyltransferase (decarboxylating) | H+ + Myristoyl-ACP + Malonyl-acyl-carrierprotein- => CO2 + 3-oxohexadecanoyl-acp + ACP | cytosol | 2.3.1.179, 2.3.1.41 | KMAKEL_15470 or KMAKEL_15480 or KMAKEL_19540 or KMAKEL_19550 or KMAKEL_19555 | -
rxn05324_c0: Dodecanoyl-[acyl-carrier protein]:malonyl-CoA C-acyltransferase(decarboxylating, oxoacyl- and enoyl-reducing) | H+ + NADH + (2E)-Dodecenoyl-[acp] => NAD + Dodecanoyl-ACP | cytosol | 2.3.1.86 | KMAKEL_15470 or KMAKEL_19540 | -
rxn05345_c0: dodecanoyl-[acyl-carrier-protein]:malonyl-[acyl-carrier-protein] C-acyltransferase (decarboxylating) | H+ + Dodecanoyl-ACP + Malonyl-acyl-carrierprotein- => CO2 + 3-oxotetradecanoyl-acp + ACP | cytosol | 2.3.1.179, 2.3.1.41 | KMAKEL_15470 or KMAKEL_15480 or KMAKEL_19540 or KMAKEL_19550 or KMAKEL_19555 | -
rxn05325_c0: Octanoyl-[acyl-carrier protein]:malonyl-CoA C-acyltransferase(decarboxylating, oxoacyl- and enoyl-reducing) | H+ + NADH + (2E)-Octenoyl-[acp] => NAD + Octanoyl-ACP | cytosol | 2.3.1.86 | KMAKEL_15470 or KMAKEL_19540 | -
rxn05343_c0: Octanoyl-[acyl-carrier protein]:malonyl-[acyl-carrier-protein] C-acyltransferase (decarboxylating) | H+ + Octanoyl-ACP + Malonyl-acyl-carrierprotein- => CO2 + 3-oxodecanoyl-acp + ACP | cytosol | 2.3.1.179, 2.3.1.41 | KMAKEL_15470 or KMAKEL_15480 or KMAKEL_19540 or KMAKEL_19550 or KMAKEL_19555 | -
rxn05326_c0: Hexanoyl-[acyl-carrier protein]:malonyl-CoA C-acyltransferase(decarboxylating, oxoacyl- and enoyl-reducing) | H+ + NADH + (2E)-Hexenoyl-[acp] => NAD + Hexanoyl-ACP | cytosol | 2.3.1.86 | KMAKEL_15470 or KMAKEL_19540 | -
rxn05350_c0: hexanoyl-[acyl-carrier protein]:malonyl-[acyl-carrier-protein] C-acyltransferase (decarboxylating) | H+ + Hexanoyl-ACP + Malonyl-acyl-carrierprotein- => CO2 + 3-oxooctanoyl-acp + ACP | cytosol | 2.3.1.179, 2.3.1.41 | KMAKEL_15470 or KMAKEL_15480 or KMAKEL_19540 or KMAKEL_19550 or KMAKEL_19555 | -
rxn05327_c0: Decanoyl-[acyl-carrier protein]:malonyl-CoA C-acyltransferase(decarboxylating, oxoacyl- and enoyl-reducing) | H+ + NADH + (2E)-Decenoyl-[acp] => NAD + Decanoyl-ACP | cytosol | 2.3.1.86 | KMAKEL_15470 or KMAKEL_19540 | -
rxn05348_c0: Decanoyl-[acyl-carrier protein]:malonyl-[acyl-carrier-protein] C-acyltransferase (decarboxylating) | H+ + Decanoyl-ACP + Malonyl-acyl-carrierprotein- => CO2 + 3-oxododecanoyl-acp + ACP | cytosol | 2.3.1.179, 2.3.1.41 | KMAKEL_15470 or KMAKEL_15480 or KMAKEL_19540 or KMAKEL_19550 or KMAKEL_19555 | -
rxn05328_c0: Hexadecanoyl-[acyl-carrier protein]:malonyl-CoA C-acyltransferase(decarboxylating, oxoacyl- and enoyl-reducing) | H+ + NADH + (2E)-Hexadecenoyl-[acp] => NAD + hexadecanoyl-acp | cytosol | 2.3.1.86 | KMAKEL_15470 or KMAKEL_19540 | -
rxn05994_c0: acyl-[acyl-carrier-protein]:NAD+ oxidoreductase | H+ + NADH + trans-2,3-Dehydroacyl-[acyl-carrier protein] => NAD + Acyl-[acyl-carrier protein] | cytosol | 1.3.1.9 | - | -
rxn07579_c0: rxn07579 | H+ + NADH + (2E)-Octadecenoyl-[acp] => NAD + Stearoyl-[acyl-carrier protein] | cytosol | 1.3.1.9 | - | -
rxn07997_c0: 3-oxoacyl-[acyl-carrier-protein] synthase (n-C12:1) | H+ + Malonyl-acyl-carrierprotein- + cis-dec-3-enoyl-[acyl-carrier protein] => CO2 + ACP + 3-oxo-cis-dodec-5-enoyl-[acyl-carrier protein] | cytosol | 2.3.1.179, 2.3.1.41 | KMAKEL_15480 or KMAKEL_19550 or KMAKEL_19555 | -
rxn08386_c0: enoyl-[acyl-carrier-protein] reductase (NADH) (n-C12:1) | H+ + NADH + trans-3-cis-5-dodecenoyl-[acyl-carrier protein] <=> NAD + cis-dodec-5-enoyl-[acyl-carrier protein] | cytosol | 1.3.1.9 | - | -
rxn07998_c0: 3-oxoacyl-[acyl-carrier-protein] synthase (n-C14:1) | H+ + Malonyl-acyl-carrierprotein- + cis-dodec-5-enoyl-[acyl-carrier protein] => CO2 + ACP + 3-oxo-cis-myristol-7-eoyl-[acyl-carrier protein] | cytosol | 2.3.1.179, 2.3.1.41 | KMAKEL_15480 or KMAKEL_19550 or KMAKEL_19555 | -
rxn08390_c0: enoyl-[acyl-carrier-protein] reductase (NADH) (n-C14:1) | H+ + NADH + trans-3-cis-7-myristoleoyl-[acyl-carrier protein] <=> NAD + Tetradecenoyl-ACP | cytosol | 1.3.1.9 | - | -
rxn08000_c0: 3-oxoacyl-[acyl-carrier-protein] synthase (n-C16:1) | H+ + Malonyl-acyl-carrierprotein- + Tetradecenoyl-ACP => CO2 + ACP + 3-oxo-cis-palm-9-eoyl-[acyl-carrier protein] | cytosol | 2.3.1.179, 2.3.1.41 | KMAKEL_15480 or KMAKEL_19550 or KMAKEL_19555 | -
rxn08392_c0: trans hexadecenoyl-[acp] reductase | H+ + NADH + (2E)-Hexadecenoyl-[acp] => NAD + Palmitoyl-ACP | cytosol | 1.3.1.9 | - | -
rxn08001_c0: 3-oxoacyl-[acyl-carrier-protein] synthase (n-C18:0) | H+ + Malonyl-acyl-carrierprotein- + Palmitoyl-ACP => CO2 + ACP + 3-Oxooctadecanoyl-[acyl-carrier protein] | cytosol | 2.3.1.179, 2.3.1.41 | KMAKEL_15480 or KMAKEL_19550 or KMAKEL_19555 | -
rxn08394_c0: enoyl-[acyl-carrier-protein] reductase (NADH) (n-C16:1) | H+ + NADH + trans-3-cis-9-palmitoleoyl-[acyl-carrier protein] <=> NAD + Hexadecenoyl-ACP | cytosol | 1.3.1.9 | - | -
rxn08002_c0: 3-oxoacyl-[acyl-carrier-protein] synthase (n-C18:1) | H+ + Malonyl-acyl-carrierprotein- + Hexadecenoyl-ACP => CO2 + ACP + 3-oxo-cis-vacc-11-enoyl-[acyl-carrier protein] | cytosol | 2.3.1.179, 2.3.1.41 | KMAKEL_15480 or KMAKEL_19550 or KMAKEL_19555 | -
rxn08398_c0: enoyl-[acyl-carrier-protein] reductase (NADH) (n-C18:1) | H+ + NADH + trans-3-cis-11-vacceoyl-[acyl-carrier protein] <=> NAD + Octadecenoyl-ACP | cytosol | 1.3.1.9 | - | -
rxn13667_c0: b-ketoacyl synthetase (Iso-C14:0) | 12 H+ + 8 NADPH + 4 Malonyl-acyl-carrierprotein- + Iso-C6:0 ACP => 4 CO2 + 4 H2O + 8 NADP + 4 ACP + Iso-C14:0 ACP | cytosol | 2.3.1.179, 2.3.1.41 | KMAKEL_15480 or KMAKEL_19550 or KMAKEL_19555 | -
rxn13668_c0: b-ketoacyl synthetase (Iso-C15:0) | 12 H+ + 8 NADPH + 4 Malonyl-acyl-carrierprotein- + Iso-C7:0 ACP => 4 CO2 + 4 H2O + 8 NADP + 4 ACP + iso-C15:0 ACP | cytosol | 2.3.1.179, 2.3.1.41 | KMAKEL_15480 or KMAKEL_19550 or KMAKEL_19555 | -
rxn13669_c0: b-ketoacyl synthetase (C15:0) | 15 H+ + 10 NADPH + 5 Malonyl-acyl-carrierprotein- + Fatty Acid (n-C5:0 ACP) => 5 CO2 + 5 H2O + 10 NADP + 5 ACP + pentadecanoyl-ACP (n-C15:0ACP) | cytosol | 2.3.1.179, 2.3.1.41 | KMAKEL_15480 or KMAKEL_19550 or KMAKEL_19555 | -
rxn13671_c0: b-ketoacyl synthetase (Iso-C16:0) | 15 H+ + 10 NADPH + 5 Malonyl-acyl-carrierprotein- + Iso-C6:0 ACP => 5 CO2 + 5 H2O + 10 NADP + 5 ACP + Iso-C16:0 ACP | cytosol | 2.3.1.179, 2.3.1.41 | KMAKEL_15480 or KMAKEL_19550 or KMAKEL_19555 | -
rxn13673_c0: b-ketoacyl synthetase (C17:0) | 18 H+ + 12 NADPH + 6 Malonyl-acyl-carrierprotein- + Fatty Acid (n-C5:0 ACP) => 6 CO2 + 6 H2O + 12 NADP + 6 ACP + heptadecanoyl-ACP (n-C17:0ACP) | cytosol | 2.3.1.179, 2.3.1.41 | KMAKEL_15480 or KMAKEL_19550 or KMAKEL_19555 | -
rxn27984_c0: MALONYL-ACPDECARBOX-RXN | H+ + Malonyl-acyl-carrierprotein- => CO2 + Acetyl-ACP | cytosol | 2.3.1.179, 2.3.1.41 | KMAKEL_15480 or KMAKEL_19550 or KMAKEL_19555 | -
rxn05347_c0: Acyl-[acyl-carrier-protein]:malonyl-[acyl-carrier-protein] C-acyltransferase (decarboxylating) | H+ + Malonyl-acyl-carrierprotein- + Acetyl-ACP => CO2 + Acetoacetyl-ACP + ACP | cytosol | 2.3.1.179, 2.3.1.41 | KMAKEL_15470 or KMAKEL_15480 or KMAKEL_19540 or KMAKEL_19550 or KMAKEL_19555 | -